Purine catabolism in Roseburia intestinalis
Subsystem of Roseburia intestinalis L1-82 (danielriosgarza/hungerGamesModel), a genome-scale metabolic model of Roseburia intestinalis. It holds 13 reactions and 7 genes.

1. 5aizc decarboxylase
   5-amino-1-(5-phospho-D-ribosyl)imidazole-4-carboxylate + H+ => 5-amino-1-(5-phospho-D-ribosyl)imidazole + CO2  (cytoplasm)
   Genes: 536231.5.peg.403

2. Adenosine Deaminase, EC 3.5.4.4
   Adenosine + H2O + H+ => Inosine + Ammonium  (cytoplasm)
   Genes: 536231.5.peg.3468

3. Purine-Nucleoside Phosphorylase (Inosine), EC 2.4.2.1, 2.4.2.15
   Inosine + phosphate <=> Hypoxanthine + alpha-D-Ribose 1-phosphate  (cytoplasm)
   Genes: 536231.5.peg.734

4. Purine-Nucleoside Phosphorylase (Deoxyinosine), EC 2.4.2.1, 2.4.2.4
   Deoxyinosine + phosphate <=> 2-Deoxy-D-ribose 1-phosphate + Hypoxanthine  (cytoplasm)
   Genes: 536231.5.peg.734

5. Purine-Nucleoside Phosphorylase (Deoxyadenosine), EC 2.4.2.1
   2-deoxyadenosine + phosphate <=> 2-Deoxy-D-ribose 1-phosphate + Adenine  (cytoplasm)
   Genes: 536231.5.peg.734

6. Purine-Nucleoside Phosphorylase (Deoxyguanosine), EC 2.4.2.1, 2.4.2.4
   Deoxyguanosine + phosphate <=> 2-Deoxy-D-ribose 1-phosphate + Guanine  (cytoplasm)
   Genes: 536231.5.peg.734

7. Guanine Deaminase, EC 3.5.4.3
   Guanine + H2O + H+ => Ammonium + Xanthine  (cytoplasm)
   Genes: 536231.5.peg.291

8. Xanthine phosphoribosyltransferase, reversible
   Diphosphate + Xanthosine 5-phosphate <=> 5-Phospho-alpha-D-ribose 1-diphosphate + Xanthine  (cytoplasm)
   Genes: 536231.5.peg.1039 or 536231.5.peg.2841

9. Purine-Nucleoside Phosphorylase (Guanosine), EC 2.4.2.1, 2.4.2.15
   Guanosine + phosphate <=> Guanine + alpha-D-Ribose 1-phosphate  (cytoplasm)
   Genes: 536231.5.peg.734

10. R06605 (unclear reaction, KEGG)
   5-Hydroxy-2-oxo-4-ureido-2,5-dihydro-1H-imidazole-5-carboxylate + H+ => (R)-Allantoin + CO2  (cytoplasm)

11. 2-oxo-4-hydroxy-4-carboxy-5-ureidoimidazoline decarboxylase
   5-Hydroxy-2-oxo-4-ureido-2,5-dihydro-1H-imidazole-5-carboxylate + H+ => Allantoin + CO2  (cytoplasm)

12. RE3352C
   5-Hydroxyisourate + H2O <=> Allantoin + CO2  (cytoplasm)

13. 5-Nucleotidase (IMP), EC 3.1.3.5, 3.1.3.99
   H2O + IMP => Inosine + phosphate  (cytoplasm)
   Genes: 536231.5.peg.245